1623.0 (lanl/friendlyNets): Glyoxylate and dicarboxylate metabolism
Organism: Ligilactobacillus ruminis
3 reactions and 2 genes.
The model file names no subsystems; reactions are grouped by the subsystem or pathway that their identifiers have in BiGG, VMH, KEGG or MetaCyc, so a group may be only a fragment of its pathway.

- NAD + Glycerate <=> Tartronate semialdehyde + NADH + H+ in the cytosol. (R)-Glycerate:NAD+ oxidoreductase (EC 1.1.1.60), encoded by WP_003692751.1.
- NADP + Glycerate <=> NADPH + H+ + Tartronate semialdehyde in the cytosol. (R)-Glycerate:NADP+ oxidoreductase (EC 1.1.1.60), encoded by WP_003692751.1.
- 2-Phosphoglycolate + H2O => Glycolate + Phosphate in the cytosol. 2-Phosphoglycolate phosphohydrolase (EC 3.1.3.18), encoded by WP_003692175.1.

Genes: WP_003692751.1, WP_003692175.1